One subsystem of EMBL GEMs Clostridium innocuum 2959, a genome-scale metabolic model of Clostridium innocuum 2959: 86 reactions and 91 genes.
The model file names no subsystems; reactions are grouped by the subsystem or pathway that their identifiers have in BiGG, VMH, KEGG or MetaCyc, so a group may be only a fragment of its pathway.

1. S-Propane-1,2-diol facilitated transport
   (S)-Propane-1,2-diol [extracellular space] ⇌ (S)-Propane-1,2-diol [cytosol]

2. Lacaldehyde reductase (S-propane-1,2-diol forming), EC 1.1.1.77
   H+ + L-Lactaldehyde + NADH ⇌ (S)-Propane-1,2-diol + NAD+  (cytosol)
   Genes: WP_002607992.1 or WP_002608397.1

3. 2hh24dd hydratase
   H2O + 2-Hydroxyhepta-2-4-dienedioate → 2,4-Dihydroxyhept-2-enedioate  (cytosol)
   Genes: WP_002606811.1

4. 2,4-dihydroxyhept-2-ene-1,7-dioic acid aldolase, EC 4.1.2.52
   2,4-Dihydroxyhept-2-enedioate → Pyruvate + Succinic semialdehyde  (cytosol)

5. Methylisocitrate lyase, EC 4.1.3.30
   Methylisocitrate ⇌ Pyruvate + Succinate  (cytosol)

6. Arbutin 6-phosphate glucohydrolase, EC 3.2.1.86
   Arbutin 6-phosphate + H2O → D-Glucose 6-phosphate + Hydroquinone  (cytosol)
   Genes: WP_002606711.1 or WP_002608473.1 or WP_002609862.1

7. Phosphoglucomutase, EC 5.4.2.5
   D-Glucose 1-phosphate ⇌ D-Glucose 6-phosphate  (cytosol)
   Genes: WP_002606635.1 or WP_002607101.1 or WP_002609445.1

8. Acetyl-CoA:acetoacetyl-CoA transferase, EC 2.8.3.8
   Acetoacetate + Acetyl-CoA → Acetoacetyl-CoA + Acetate  (cytosol)
   Genes: WP_002606356.1 and WP_002611442.1

9. N-Acetylneuraminate lyase, EC 4.1.3.3
   N-Acetylneuraminate → N-Acetyl-D-mannosamine + Pyruvate  (cytosol)

10. N-acetyl-D-mannosamine kinase, EC 2.7.1.60
   N-Acetyl-D-mannosamine + ATP → N-Acetyl-D-mannosamine 6-phosphate + ADP + H+  (cytosol)
   Genes: WP_002606016.1

11. N-acetylmannosamine 6-phosphate epimerase, EC 5.1.3.9
   N-Acetyl-D-mannosamine 6-phosphate ⇌ N-Acetyl-D-glucosamine 6-phosphate  (cytosol)
   Genes: WP_002608056.1

12. N-acetylglucosamine-6-phosphate deacetylase, EC 3.5.1.25
   N-Acetyl-D-glucosamine 6-phosphate + H2O → Acetate + D-Glucosamine 6-phosphate  (cytosol)
   Genes: WP_002608243.1

13. Glucosamine-6-phosphate deaminase, EC 3.5.99.6
   D-Glucosamine 6-phosphate + H2O → D-Fructose 6-phosphate + Ammonium  (cytosol)
   Genes: WP_002606876.1 or WP_002608247.1

14. D-fructose 6-phosphate phosphatase
   D-Fructose 6-phosphate + H2O → D-Fructose + Phosphate  (cytosol)
   Genes: WP_002608677.1

15. Hexokinase (D-fructose:ATP), EC 2.7.1.4
   ATP + D-Fructose → ADP + D-Fructose 6-phosphate + H+  (cytosol)
   Genes: WP_002607514.1

16. Mannitol-1-phosphate 5-dehydrogenase, EC 1.1.1.17
   D-Mannitol 1-phosphate + NAD+ ⇌ D-Fructose 6-phosphate + H+ + NADH  (cytosol)
   Genes: WP_002607266.1 or WP_002607293.1 or WP_002607294.1

17. Mannose-6-phosphate isomerase, EC 5.3.1.8
   D-Mannose 6-phosphate ⇌ D-Fructose 6-phosphate  (cytosol)
   Genes: WP_002606479.1 or WP_002606512.1 or WP_002607774.1

18. Adenosine hydrolase, EC 3.2.2.8
   Adenosine + H2O → Adenine + D-Ribose  (cytosol)
   Genes: WP_002606009.1

19. Ribokinase, EC 2.7.1.15
   ATP + D-Ribose → ADP + H+ + Alpha-D-Ribose 5-phosphate  (cytosol)
   Genes: WP_002606008.1 or WP_002607136.1

20. Phosphopentomutase, EC 5.4.2, 5.4.2.2, 5.4.2.7
   Alpha-D-Ribose 1-phosphate ⇌ Alpha-D-Ribose 5-phosphate  (cytosol)
   Genes: WP_002609938.1

21. Ribose 5-phosphate phosphatase
   H2O + Alpha-D-Ribose 5-phosphate → Phosphate + D-Ribose  (cytosol)
   Genes: WP_002608677.1

22. Alcohol dehydrogenase (methanol), EC 1.1.1.244
   Methanol + NAD+ ⇌ Formaldehyde + H+ + NADH  (cytosol)
   Genes: WP_002609492.1

23. Alcohol dehydrogenase (butanol), EC 1.1.1, 1.1.1.-
   NAD+ + Butanol ⇌ Butanal + H+ + NADH  (cytosol)
   Genes: WP_002609492.1

24. Allantoate amidohydrolase, EC 3.5.3.9
   Allantoate + 2 H+ + 2 H2O → CO2 + 2 Ammonium + (-)-Ureidoglycolate  (cytosol)
   Genes: WP_002605961.1

25. Altronate hydrolase, EC 4.2.1.7
   D-Altronate → 2-Dehydro-3-deoxy-D-gluconate + H2O  (cytosol)
   Genes: WP_002607298.1

26. 2-dehydro-3-deoxygluconokinase, EC 2.7.1.45
   2-Dehydro-3-deoxy-D-gluconate + ATP → 2-Dehydro-3-deoxy-D-gluconate 6-phosphate + ADP + H+  (cytosol)

27. L-fucose isomerase, EC 5.3.1.3
   D Arabinose ⇌ D-Ribulose  (cytosol)
   Genes: WP_002606694.1

28. L-ascorbate 6-phosphate lactonase, EC 3.1.1.-
   L-ascorbate-6-phosphate + H2O → 3-keto-L-gulonate-6-phosphate + H+  (cytosol)
   Genes: WP_002607204.1

29. 3-keto-L-gulonate 6-phosphate decarboxylase, EC 4.1.1.85
   3-keto-L-gulonate-6-phosphate + H+ → CO2 + L-Xylulose 5-phosphate  (cytosol)

30. L-xylulose 5-phosphate 3-epimerase, EC 5.1.3.22
   L-Xylulose 5-phosphate → L-Ribulose 5-phosphate  (cytosol)
   Genes: WP_002607209.1 or WP_002607210.1

31. L-ribulose-phosphate 4-epimerase, EC 5.1.3.4
   L-Ribulose 5-phosphate ⇌ D-Xylulose 5-phosphate  (cytosol)
   Genes: WP_002607209.1 or WP_002607970.1

32. 6-phospho-beta-glucosidase
   H2O + 6pgg c → D-Glucose 6-phosphate + D-Glucose  (cytosol)
   Genes: WP_002606711.1 or WP_002608473.1

33. Acetyl-CoA:butyrate-CoA transferase, EC 2.8.3.8
   Acetyl-CoA + Butyrate (n-C4:0) → Acetate + Butanoyl-CoA  (cytosol)
   Genes: WP_002606356.1 and WP_002611442.1

34. 3,5-cyclic-nucleotide phosphodiesterase
   H2O + Cyclic diguanosine monophosphate → H+ + 5-Phosphoguanylyl(3->5)guanosine  (cytosol)
   Genes: WP_002605799.1 or WP_002607473.1 or WP_002607830.1 or WP_002607978.1 or WP_002608423.1 or WP_002608576.1 or WP_002608799.1

35. Cytidine hydrolase, EC 3.2.2.8
   Cytidine + H2O → Cytosine + D-Ribose  (cytosol)
   Genes: WP_002606009.1

36. Deoxyribokinase, EC 2.7.1.15
   ATP + Deoxyribose → 2-Deoxy-D-ribose 5-phosphate + ADP + H+  (cytosol)
   Genes: WP_002607136.1

37. Deoxyribose-phosphate aldolase, EC 4.1.2.4
   2-Deoxy-D-ribose 5-phosphate → Acetaldehyde + Glyceraldehyde 3-phosphate  (cytosol)
   Genes: WP_002607795.1 or WP_002611115.1

38. Aldehyde dehydrogenase (acetaldehyde, NAD), EC 1.2.1.5
   Acetaldehyde + H2O + NAD+ → Acetate + 2 H+ + NADH  (cytosol)
   Genes: WP_002608397.1

39. Tagatose-bisphosphate aldolase, EC 4.1.2.40
   D-Tagatose 1,6-biphosphate ⇌ Dihydroxyacetone phosphate + Glyceraldehyde 3-phosphate  (cytosol)
   Genes: WP_002606593.1 and WP_002610171.1

40. Glycerol-3-phosphate dehydrogenase (NADP), EC 1.1.1.94
   Glycerol 3-phosphate + NADP+ ⇌ Dihydroxyacetone phosphate + H+ + NADPH  (cytosol)
   Genes: WP_002606042.1 or WP_002609061.1

41. Phosphopentomutase 2 (deoxyribose), EC 5.4.2.7
   2-Deoxy-D-ribose 1-phosphate ⇌ 2-Deoxy-D-ribose 5-phosphate  (cytosol)
   Genes: WP_002609938.1

42. Beta-fructofuranosidase, EC 3.2.1.26
   H2O + Sucrose 6-phosphate → D-Fructose + D-Glucose 6-phosphate  (cytosol)
   Genes: WP_002607513.1

43. Fructose-1-phosphate kinase, EC 2.7.1.56
   ATP + D-Fructose 1-phosphate → ADP + D-Fructose 1,6-bisphosphate + H+  (cytosol)
   Genes: WP_002607532.1 or WP_002607766.1

44. L-galactonate oxidoreductase, EC 1.1.1.
   L-Galactonate + NAD+ → H+ + NADH + D-Tagaturonate  (cytosol)
   Genes: WP_002607276.1

45. Tagaturonate reductase, EC 1.1.1.58
   D-Altronate + NAD+ ⇌ H+ + NADH + D-Tagaturonate  (cytosol)

46. A-galactosidase (melibiose), EC 3.2.1.22
   H2O + Melibiose → D-Galactose + D-Glucose  (cytosol)
   Genes: WP_002609575.1

47. Galactokinase, EC 2.7.1.6
   ATP + D-Galactose ⇌ ADP + Alpha-D-Galactose 1-phosphate + H+  (cytosol)
   Genes: WP_002607751.1

48. UDPglucose--hexose-1-phosphate uridylyltransferase, EC 2.7.7.12
   Alpha-D-Galactose 1-phosphate + UDPglucose ⇌ D-Glucose 1-phosphate + UDPgalactose  (cytosol)

49. Maltodextrin phosphorylase (maltopentaose), EC 2.4.1.1
   Maltopentaose + Phosphate ⇌ D-Glucose 1-phosphate + Maltotetraose  (cytosol)
   Genes: WP_002608331.1

50. Maltodextrin phosphorylase (maltohexaose), EC 2.4.1.1
   Maltohexaose + Phosphate ⇌ D-Glucose 1-phosphate + Maltopentaose  (cytosol)
   Genes: WP_002608331.1

51. Maltodextrin phosphorylase (maltoheptaose), EC 2.4.1.1
   Maltoheptaose + Phosphate ⇌ D-Glucose 1-phosphate + Maltohexaose  (cytosol)
   Genes: WP_002608331.1

52. Amylomaltase (maltohexaose), EC 2.4.1.25
   Maltose + Maltohexaose → D-Glucose + Maltoheptaose  (cytosol)
   Genes: WP_002608332.1

53. Maltodextrin glucosidase (maltoheptaose), EC 3.2.1.20
   H2O + Maltoheptaose → D-Glucose + Maltohexaose  (cytosol)
   Genes: WP_002609749.1

54. Maltodextrin glucosidase (maltohexaose), EC 3.2.1.20
   H2O + Maltohexaose → D-Glucose + Maltopentaose  (cytosol)
   Genes: WP_002609749.1

55. Amylomaltase (maltopentaose), EC 2.4.1.25
   Maltose + Maltopentaose → D-Glucose + Maltohexaose  (cytosol)
   Genes: WP_002608332.1

56. Maltodextrin glucosidase (maltopentaose), EC 3.2.1.74
   H2O + Maltopentaose → D-Glucose + Maltotetraose  (cytosol)
   Genes: WP_002609749.1

57. Amylomaltase (maltotetraose), EC 2.4.1.25
   Maltose + Maltotetraose → D-Glucose + Maltopentaose  (cytosol)
   Genes: WP_002608332.1

58. Maltodextrin glucosidase (maltotetraose)
   H2O + Maltotetraose → D-Glucose + Maltotriose  (cytosol)
   Genes: WP_002609749.1

59. Amylomaltase (maltotriose), EC 2.4.1.25
   Maltose + Maltotriose → D-Glucose + Maltotetraose  (cytosol)
   Genes: WP_002608332.1

60. Maltodextrin glucosidase (maltotriose), EC 3.2.1.20
   H2O + Maltotriose → D-Glucose + Maltose  (cytosol)
   Genes: WP_002609749.1

61. UDPglucose 4-epimerase, EC 5.1.3.2
   UDPglucose ⇌ UDPgalactose  (cytosol)
   Genes: WP_002606102.1 or WP_002606177.1 or WP_002607750.1 or WP_002610272.1

62. Galactitol-1-phosphate dehydrogenase, EC 1.1.1.251, 1.1.1.
   Galactitol 1-phosphate + NAD+ ⇌ H+ + NADH + D-Tagatose 6-phosphate  (cytosol)
   Genes: WP_002606396.1 or WP_002606607.1

63. Phosphofructokinase, EC 2.7.1.56
   ATP + D-Tagatose 6-phosphate → ADP + H+ + D-Tagatose 1,6-biphosphate  (cytosol)
   Genes: WP_002608651.1 or (WP_002606593.1 and WP_002610171.1)

64. 3-hydroxyadipyl-CoA dehydrogenase (NAD+), EC 1.1.1.35
   (3S)-3-Hydroxyadipyl-CoA + NAD+ ⇌ H+ + NADH + 3-Oxoadipyl-CoA  (cytosol)

65. Hydroxypyruvate reductase (NADH), EC 1.1.1.81
   H+ + Hydroxypyruvate + NADH → (R)-Glycerate + NAD+  (cytosol)
   Genes: WP_002607281.1 or WP_002607283.1

66. Acetyl-CoA:hexanoate-CoA transferase, EC 2.8.3.8
   Acetyl-CoA + Hexanoate (n-C6:0) → Acetate + Hexanoyl-CoA (n-C6:0CoA)  (cytosol)
   Genes: WP_002606356.1 and WP_002611442.1

67. Ketoinositol reductase
   Myo-Inositol + NADP+ ⇌ H+ + NADPH + 2-Inosose  (cytosol)
   Genes: WP_002608013.1 or WP_002609768.1

68. 2-Oxobutanoate formate lyase, EC 2.3.1.54
   2-Oxobutanoate + CoA → Formate + Propanoyl-CoA  (cytosol)
   Genes: WP_002610618.1 or (WP_002606773.1 and WP_002609819.1) or (WP_002606774.1 and WP_002609817.1) or (WP_002610181.1 and WP_002610183.1) or (WP_002610618.1 and WP_002610620.1)

69. 2-methylcitrate synthase, EC 2.3.3.5
   H2O + Oxaloacetate + Propanoyl-CoA → 2-Methylcitrate + CoA + H+  (cytosol)
   Genes: WP_002609801.1

70. Pyruvate synthase
   2-Oxobutanoate + CoA + Ferredoxin (oxidized form 4:2) ⇌ CO2 + H+ + Propanoyl-CoA + Ferredoxin (reduced form 4:2)  (cytosol)

71. 3-methyl-2-oxopentanoate dehydrogenase (ferredoxin)
   (S)-3-Methyl-2-oxopentanoate + CoA + Ferredoxin (oxidized form 4:2) ⇌ CO2 + H+ + 2-Methylbutanoyl-CoA + Ferredoxin (reduced form 4:2)  (cytosol)

72. Phosphate acetyltransferase, EC 2.3.1.8
   Phosphate + Propanoyl-CoA → CoA + Propanoyl phosphate  (cytosol)
   Genes: WP_002607139.1

73. Propionate kinase, EC 2.7.2.15
   ADP + Propanoyl phosphate ⇌ ATP + Propionate (n-C3:0)  (cytosol)
   Genes: WP_002609252.1

74. Acetate-CoA ligase (ADP-forming), EC 6.2.1.13
   ATP + CoA + Propionate (n-C3:0) → ADP + Phosphate + Propanoyl-CoA  (cytosol)

75. Phosphoglycolate phosphatase, EC 3.1.3.18
   2-Phosphoglycolate + H2O → Glycolate + Phosphate  (cytosol)
   Genes: WP_002606015.1 or WP_002607377.1 or WP_002607990.1 or WP_002608015.1 or WP_002608107.1

76. Glycolate oxidase
   2-Demethylmenaquinone 8 + Glycolate → 2-Demethylmenaquinol 8 + Glyoxylate  (cytosol)

77. Phosphomannomutase, EC 5.4.2.8
   D-Mannose 1-phosphate ⇌ D-Mannose 6-phosphate  (cytosol)
   Genes: WP_002606044.1

78. Mannose 6-phosphate phosphatase
   H2O + D-Mannose 6-phosphate → D-Mannose + Phosphate  (cytosol)
   Genes: WP_002608677.1

79. Trehalose-6-phosphate hydrolase, EC 3.2.1.93
   H2O + Alpha,alpha'-Trehalose 6-phosphate → D-Glucose 6-phosphate + D-Glucose  (cytosol)
   Genes: WP_002606813.1

80. Alpha,alpha-trehalase (periplasm), EC 3.2.1.28
   H2O + Trehalose → 2 D-Glucose  (periplasm)

81. Uridine hydrolase, EC 3.2.2.3
   H2O + Uridine → D-Ribose + Uracil  (cytosol)
   Genes: WP_002606009.1

82. Xylose isomerase, EC 5.3.1.5
   D-Xylose ⇌ D-Xylulose  (cytosol)

83. Xylulokinase, EC 2.7.1.17
   ATP + D-Xylulose → ADP + H+ + D-Xylulose 5-phosphate  (cytosol)
   Genes: WP_002606062.1 or WP_002606662.1

84. Glycerol-3-phosphatase, EC 3.1.3.21
   Glycerol 3-phosphate + H2O → Glycerol + Phosphate  (cytosol)
   Genes: WP_002608677.1

85. Glycerol dehydrogenase, EC 1.1.1.6
   Glycerol + NAD+ → Dihydroxyacetone + H+ + NADH  (cytosol)
   Genes: WP_002605767.1

86. Glycerol kinase, EC 2.7.1.30
   ATP + Glycerol → ADP + Glycerol 3-phosphate + H+  (cytosol)
   Genes: WP_002608752.1

Genes: WP_002606811.1, WP_002606711.1, WP_002608473.1, WP_002609862.1, WP_002606356.1, WP_002611442.1, WP_002606009.1, WP_002608243.1, WP_002609492.1, WP_002608397.1, WP_002605961.1, WP_002607298.1, WP_002608332.1, WP_002608056.1, WP_002606016.1, WP_002606694.1, WP_002607204.1, WP_002605799.1, WP_002607473.1, WP_002607830.1, WP_002607978.1, WP_002608423.1, WP_002608576.1, WP_002608799.1, WP_002607136.1, WP_002607795.1, WP_002611115.1, WP_002608677.1, WP_002607513.1, WP_002607532.1, WP_002607766.1, WP_002606042.1, WP_002609061.1, WP_002606876.1, WP_002608247.1, WP_002607276.1, WP_002607751.1, WP_002609575.1, WP_002606396.1, WP_002606607.1, WP_002605767.1, WP_002608752.1, WP_002607514.1, WP_002607281.1, WP_002607283.1, WP_002608013.1, WP_002609768.1, WP_002607992.1, WP_002607266.1, WP_002607293.1, WP_002607294.1, WP_002606479.1, WP_002606512.1, WP_002607774.1, WP_002609801.1, WP_002609749.1, WP_002608331.1, WP_002610618.1, WP_002606773.1, WP_002609819.1, WP_002606774.1, WP_002609817.1, WP_002610181.1, WP_002610183.1, WP_002610620.1, WP_002608651.1, WP_002606593.1, WP_002610171.1, WP_002606015.1, WP_002607377.1, WP_002607990.1, WP_002608015.1, WP_002608107.1, WP_002606635.1, WP_002607101.1, WP_002609445.1, WP_002606044.1, WP_002609252.1, WP_002609938.1, WP_002607139.1, WP_002606008.1, WP_002607209.1, WP_002607970.1, WP_002606813.1, WP_002606102.1, WP_002606177.1, WP_002607750.1, WP_002610272.1, WP_002607210.1, WP_002606062.1, WP_002606662.1

Subsystem: Alternate Carbon Metabolism